Model Exported from COBRA Toolbox (hongzhonglu/yeast_GEM_multi_omics_analysis): Transport [c, g]
Organism: Saccharomyces cerevisiae S288C
16 reactions and 4 genes.

reaction | equation | compartment | EC | gene rule | PMID
GDP-mannose antiport | GDP-alpha-D-mannose (s_0743) + GMP (s_0783) → GDP-alpha-D-mannose (s_0744) + GMP (s_0782) | cytoplasm | - | VRG4 [YGL225W] | -
GDP-alpha-D-mannose transport | GDP-alpha-D-mannose (s_0743) ⇌ GDP-alpha-D-mannose (s_0744) | cytoplasm | - | VRG4 [YGL225W] | -
UDPgalactose transport | UDP-D-galactose (s_1541) → UDP-D-galactose (s_1542) | cytoplasm | - | HUT1 [YPL244C] | -
GDP transport | GDP (s_0740) ⇌ GDP (s_0739) | cytoplasm | - | - | -
H+ diffusion | H+ (s_0794) ⇌ H+ (s_0797) | cytoplasm | - | - | -
water diffusion | H2O (s_0803) ⇌ H2O (s_0806) | cytoplasm | - | - | -
ceramide transport | ceramide backbone (s_3721) → ceramide backbone (s_3722) | cytoplasm | - | - | -
inositol phosphomannosylinositol phosphoceramide transport | inositol phosphomannosylinositol phosphoceramide backbone (s_0859) → inositol phosphomannosylinositol phosphoceramide backbone (s_3723) | cytoplasm | - | - | -
inositol-P-ceramide transport | inositol-P-ceramide backbone (s_0892) → inositol-P-ceramide backbone (s_3724) | cytoplasm | - | - | -
mannosylinositol phosphorylceramide transport | mannosylinositol phosphorylceramide backbone (s_1114) → mannosylinositol phosphorylceramide backbone (s_3725) | cytoplasm | - | - | -
Calcium-transporting ATPase 2 (EC 3.6.3.8) (Golgi Ca(2+)-ATPase) | H2O + Ca(2+) + ATP → H+ + phosphate + Ca(2+) + ADP | cytoplasm | - | PMR1 [YGL167C] | -
Anion/proton exchange transporter GEF1 (CLC protein GEF1) (ClC-A) (ClC-Y1) (Voltage-gated chloride channel) [Cleaved into: GEF1 N-terminal; GEF1 C-terminal] | chloride (s_3926) ⇌ chloride (s_3778) | cytoplasm | - | GEF1 [YJR040W] | -
phosphate transport | phosphate (s_1322) ⇌ phosphate (s_1325) | cytoplasm | - | - | -
UDP transport | UDP (s_1538) ⇌ UDP (s_1539) | cytoplasm | - | - | -
UMP transport | UMP (s_1545) ⇌ UMP (s_1546) | cytoplasm | - | - | -
UDP-N-acetyl-alpha-D-glucosamine transport | UDP-N-acetyl-alpha-D-glucosamine (s_1544) ⇌ UDP-N-acetyl-alpha-D-glucosamine (s_4025) | cytoplasm | - | - | -

Genes: VRG4, HUT1, PMR1, GEF1